RNA polymerase - Streptococcus pneumoniae SPN034156 (serotype 3)
KEGG pathway spne03020
Organism: Streptococcus pneumoniae SPN034156 (serotype 3) (Prokaryotes > Bacteria > Bacilli > Streptococcus)
The steps and any description are KEGG's general ones. This genome's genes are matched to them by orthology.
Class: Genetic Information Processing > Transcription

Genes:
- rpoA (SPN034156_13130): DNA-directed RNA polymerase alpha chain [K03040; EC 2.7.7.6]
- rpoB (SPN034156_08020): DNA-directed RNA polymerase beta chain [K03043; EC 2.7.7.6]
- rpoC (SPN034156_08010): DNA-directed RNA polymerase beta' chain [K03046; EC 2.7.7.6]
- rpoE (SPN034156_15160): DNA-directed RNA polymerase subunit delta [K03048]
- rpoZ (SPN034156_06160): DNA-directed RNA polymerase omega chain [K03060; EC 2.7.7.6]
